Pathway: Flagellar assembly - Methylorubrum extorquens PA1
KEGG pathway mex02040
Organism: Methylorubrum extorquens PA1 (Prokaryotes > Bacteria > Alphaproteobacteria > Methylorubrum)
Genes are placed on KEGG's reference pathway by orthology. The organism may not use every step.
Class: Cellular Processes > Cell motility

Genes
- Mext_0620: flagellar hook-basal body complex protein FliE [K02408]
- Mext_2606: flagellar hook-basal body complex subunit FliE [K02408]
- Mext_4092: flagellar M-ring protein FliF [K02409]
- Mext_0629: flagellar M-ring protein FliF [K02409]
- Mext_0638: flagellar motor switch protein FliG [K02410]
- Mext_4091: flagellar motor switch protein FliG [K02410]
- Mext_4090: putative flagellar assembly protein FliH [K02411]
- Mext_0823: flagellar protein export ATPase FliI [K02412; EC 7.4.2.8]
- Mext_0682: ATPase, FliI/YscN family [K02412; EC 7.4.2.8]
- Mext_0822: flagellar export protein FliJ [K02413]
- Mext_4095: flagellar hook-length control protein [K02414]
- Mext_3049: flagellar basal body-associated protein FliL [K02415]
- Mext_0626: flagellar basal body-associated protein FliL [K02415]
- Mext_0642: flagellar motor switch protein FliM [K02416]
- Mext_3050: flagellar motor switch protein FliM [K02416]
- Mext_4089: flagellar motor switch protein FliN [K02417]
- Mext_4210: surface presentation of antigens (SPOA) protein [K02417]
- Mext_0639: flagellar motor switch protein FliN [K02417]
- Mext_2609: conserved hypothetical protein [K02418]
- Mext_0427: flagellar biosynthetic protein FliP [K02419]
- Mext_0627: flagellar biosynthetic protein FliP [K02419]
- Mext_0689: flagellar biosynthetic protein FliQ [K02420]
- Mext_2605: flagellar biosynthetic protein FliQ [K02420]
- Mext_2604: flagellar biosynthetic protein FliR [K02421]
- Mext_0691: putative flagellar biosynthetic protein [K02421]
- Mext_0819: flagellar biosynthesis protein FlhA [K02400]
- Mext_0690: flagellar biosynthesis protein FlhA [K02400]
- Mext_0637: flagellar biosynthetic protein FlhB [K02401]
- Mext_2603: flagellar biosynthetic protein FlhB [K02401]
- Mext_0622: FlgA, flagellar basal-body P-ring formation protein [K02386]
- Mext_3046: flagella basal body P-ring formation protein FlgA [K02386]
- Mext_0618: flagellar basal body rod protein [K02387]
- Mext_2608: putative flagellar basal-body rod protein [K02387]
- Mext_0619: flagellar basal-body rod protein FlgC [K02388]
- Mext_2607: flagellar basal-body rod protein FlgC [K02388]
- Mext_0688: flagellar hook capping protein [K02389]
- Mext_4094: flagellar hook capping protein [K02389]
- Mext_0683: protein of unknown function DUF1078 domain protein [K02390]
- Mext_0950: protein of unknown function DUF1078 domain protein [K02390]
- Mext_0681: flagellar basal body rod protein [K02391]
- Mext_3048: flagellar basal body rod protein [K02391]
- Mext_0621: flagellar basal-body rod protein FlgG [K02392]
- Mext_3047: flagellar basal-body rod protein FlgG [K02392]
- Mext_0625: flagellar L-ring protein [K02393]
- Mext_3045: flagellar L-ring protein [K02393]
- Mext_0623: flagellar P-ring protein [K02394]
- Mext_3041: flagellar P-ring protein [K02394]
- Mext_3042: hypothetical protein [K02395]
- Mext_0693: conserved hypothetical protein [K02395]
- Mext_0684: flagellar hook-associated protein FlgK [K02396]
- Mext_0951: flagellar hook-associated protein FlgK [K02396]
- Mext_0685: flagellar hook-associated 3 family protein [K02397]
- Mext_0952: conserved hypothetical protein [K02397]
- Mext_0677: flagellin domain protein [K02406]
- Mext_0349: flagellin domain protein [K02406]
- Mext_1246: conserved hypothetical protein [K02406]
- conserved hypothetical protein (Mext_1247): putative flagellin C-ter domain [K02406]
- Mext_0643: chemotaxis MotA protein [K02556]
- Mext_4830: MotA/TolQ/ExbB proton channel [K02556]
- Mext_0631: OmpA/MotB domain protein [K02557]
- Mext_4831: OmpA/MotB domain protein [K02557]
- Mext_2360: OmpA/MotB domain protein [K02557]
- Mext_0632: putative chemotaxis protein precursor [K10564]
- Mext_0633: hypothetical protein [K10565]
- Mext_0610: RNA polymerase sigma factor RpoD [K03086]
- Mext_2501: RNA polymerase sigma-54 factor, RpoN [K03092]
- Mext_4088: sigma-54 factor interaction domain-containing protein [K10943]
